One subsystem of bin_024 (David-Lee86/min-com-choc), a genome-scale metabolic model of an organism or community that the file does not name: 5 reactions and 14 genes.

- AMP + H2O => adenosine + phosphate in the cytosol. Adenosine 5'-monophosphate phosphohydrolase, no gene assigned.
- adenosine + H2O + H+ => inosine + ammonium in the cytosol. Adenosine aminohydrolase, encoded by (bin_024_contig1_50236_50448_+) or (bin_024_contig59_23367_23906_-) or (bin_024_contig87_58293_59417_+) or (bin_024_contig1_50507_51319_+) or (bin_024_contig1_49761_50117_+) or (bin_024_contig59_22444_23331_-) or (bin_024_contig51_108693_109451_-).
- inosine + phosphate <=> hypoxanthine + α-D-ribose-1-phosphate in the cytosol. inosine:orthophosphate ribosyltransferase, no gene assigned.
- hypoxanthine + NAD+ + H2O => xanthine + NADH + H+ in the cytosol. Xanthine:NAD+ oxidoreductase, encoded by (bin_024_contig27_24322_25242_+) or (bin_024_contig27_25340_26566_+) or (bin_024_contig114_21447_23597_-) or (bin_024_contig114_23769_25229_-) or (bin_024_contig27_26559_27383_+) or (bin_024_contig27_27349_27591_+) or (bin_024_contig114_23627_23776_-).
- xanthine + NAD+ + H2O <=> urate + NADH + H+ in the cytosol. xanthine:NAD+ oxidoreductase, encoded by (bin_024_contig27_24322_25242_+) or (bin_024_contig27_25340_26566_+) or (bin_024_contig114_21447_23597_-) or (bin_024_contig114_23769_25229_-) or (bin_024_contig27_26559_27383_+) or (bin_024_contig27_27349_27591_+) or (bin_024_contig114_23627_23776_-).

Subsystem: adenosine nucleotides degradation II